D-Glutamine and D-glutamate metabolism in Shewanella oneidensis
Subsystem of Shewanella_oneidensis_MR-1_SEED_model (cdanielmachado/carveme_paper), a genome-scale metabolic model of Shewanella oneidensis. It holds 4 reactions and 5 genes.
The model file names no subsystems; reactions are grouped by the subsystem or pathway that their identifiers have in BiGG, VMH, KEGG or MetaCyc, so a group may be only a fragment of its pathway.

- ATP + L-Alanine + UDP-MurNAc → ADP + Phosphate + H+ + UDP-N-acetylmuramoyl-L-alanine in the cytosol_0. UDP-N-acetylmuramate:L-alanine ligase (ADP-forming) (EC 6.3.2.8), encoded by SO4218.
- ATP + D-Glutamate + UDP-N-acetylmuramoyl-L-alanine → ADP + Phosphate + H+ + UDP-N-acetylmuramoyl-L-alanyl-D-glutamate in the cytosol_0. UDP-N-acetylmuramoyl-L-alanine:D-glutamate ligase(ADP-forming) (EC 6.3.2.9), encoded by SO4221.
- L-Glutamate ⇌ D-Glutamate in the cytosol_0. glutamate racemase (EC 5.1.1.3), encoded by SO0207 or SO4308.
- D-Glutamate ⇌ H2O + 5-Oxo-D-proline in the cytosol_0. D glutamate hydro lyase cyclizing 5 oxo D proline forming (EC 4.2.1.48), encoded by SO1367.